One subsystem of Path2Models BMID000000141792, a genome-scale metabolic model of Rhodococcus equi (strain 103S): 7 reactions and 23 genes.
The model assigns no subsystems; reactions are grouped by the KEGG pathway of their KEGG reaction, so a group may be only a fragment of its pathway. Arrows are two-way because the pipeline did not curate directions.

- H(+) + glycolate + Cl(-) <=> chloroacetate + H2O in the intracellular. Chloroacetic acid halidohydrolase (EC 3.8.1.10, 3.8.1.2, 3.8.1.3, 3.8.1.9), encoded by REQ_43200 or MetaCyc_GHKP_181_MONOMER or MetaCyc_GHKP_296_MONOMER or MetaCyc_GHKP_509_MONOMER or MetaCyc_GHKP_668_MONOMER or MetaCyc_GHKP_1785_MONOMER or MetaCyc_GHKP_2232_MONOMER or MetaCyc_GHKP_2386_MONOMER or MetaCyc_GHKP_2775_MONOMER or MetaCyc_GHKP_3188_MONOMER or MetaCyc_GHKP_3217_MONOMER or MetaCyc_GHKP_3649_MONOMER or MetaCyc_GHKP_3744_MONOMER.
- 2 H(+) + NADH(2-) + chloroacetate <=> chloroacetaldehyde + H2O + NAD(+) in the intracellular. Chloroacetaldehyde:NAD+ oxidoreductase (EC 1.2.1.-, 1.2.1.3), encoded by MetaCyc_GHKP_4070_MONOMER.
- H(+) + NADH(2-) + trans-3-Chloroallyl aldehyde <=> 3-chloroprop-2-en-1-ol + NAD(+) in the intracellular. trans-3-Chloro-2-propene-1-ol:NAD+ oxidoreductase (EC 1.1.1.1), encoded by REQ_21890 or REQ_27350 or REQ_29010 or REQ_30660 or REQ_36070 or REQ_36150 or REQ_44160.
- H(+) + NADH(2-) + cis-3-Chloroallyl aldehyde <=> cis-3-chloroprop-2-en-1-ol + NAD(+) in the intracellular. cis-3-chloro-2-propene-1-ol:NAD+ oxidoreductase (EC 1.1.1.1), encoded by REQ_21890 or REQ_27350 or REQ_29010 or REQ_30660 or REQ_36070 or REQ_36150 or REQ_44160.
- 4 H(+) + 3 Cl(-) + glyoxylate + NAD(+) <=> H(+) + NADH(2-) + trichloroethene + H2O + dioxygen in the intracellular. toluene dioxygenase (EC 1.14.12.11), encoded by REQ_35070.
- 5 H(+) + 2 formate + 3 Cl(-) + NAD(+) <=> H(+) + NADH(2-) + trichloroethene + 2 H2O + dioxygen in the intracellular. toluene dioxygenase (EC 1.14.12.11), encoded by REQ_35070.
- H2O + formaldehyde + NAD(+) <=> 2 H(+) + NADH(2-) + formate in the intracellular. Formaldehyde:NAD+ oxidoreductase (EC 1.2.1.22, 1.2.1.24, 1.2.1.3, 1.2.1.32, 1.2.1.46, 1.5.1.12), encoded by MetaCyc_GHKP_3825_MONOMER.

Subsystem: Chloroalkane and chloroalkene degradation